Pathway: Microbial metabolism in diverse environments - Pseudomonas agarici
KEGG pathway pagb01120
Organism: Pseudomonas agarici (Prokaryotes > Bacteria > other Gammaproteobacteria > Pseudomonas)
Projected from a reference pathway through KEGG orthologs, so not all of it need apply to this organism.
Only part of this genome's gene assignments is listed here.
Class: Pathway map

[Benzoate degradation, benzoate => catechol / methylbenzoate => methylcatechol (module M00551, complete in this genome)]
Step 1: Benzoate <=> (1R,6S)-1,6-Dihydroxycyclohexa-2,4-diene-1-carboxylate. Reaction R05621.
Step 2: (1R,6S)-1,6-Dihydroxycyclohexa-2,4-diene-1-carboxylate <=> Catechol. (1R,6S)-1,6-Dihydroxycyclohexa-2,4-diene-1-carboxylate + NAD+ <=> Catechol + NADH + CO2 + H+ (R00813, EC 1.3.1.25). Catalysed by dihydroxycyclohexadiene carboxylate dehydrogenase: benD (AWM79_11345).
Step 3: New starting compound: Toluate <=> cis-1,2-Dihydroxy-4-methylcyclohexa-3,5-diene-1-carboxylate. Reaction R05290.
Step 4: cis-1,2-Dihydroxy-4-methylcyclohexa-3,5-diene-1-carboxylate <=> 4-Methylcatechol. cis-1,2-Dihydroxy-4-methylcyclohexa-3,5-diene-1-carboxylate + NAD+ <=> 4-Methylcatechol + CO2 + NADH + H+ (R05292, EC 1.3.1.67). Catalysed by dihydroxycyclohexadiene carboxylate dehydrogenase: benD.
Step 5: New starting compound: o-Toluate <=> 1,2-Dihydroxy-6-methylcyclohexa-3,5-dienecarboxylate. Reaction R05428.
Step 6: 1,2-Dihydroxy-6-methylcyclohexa-3,5-dienecarboxylate <=> 2,3-Dihydroxytoluene. 1,2-Dihydroxy-6-methylcyclohexa-3,5-dienecarboxylate + NAD+ <=> 2,3-Dihydroxytoluene + NADH + CO2 + H+ (R05314, EC 1.3.1.68). Catalysed by dihydroxycyclohexadiene carboxylate dehydrogenase: benD.
Step 7: New starting compound: m-Methylbenzoate <=> 1,6-Dihydroxy-5-methylcyclohexa-2,4-dienecarboxylate. Reaction R05665.
Step 8: 1,6-Dihydroxy-5-methylcyclohexa-2,4-dienecarboxylate <=> 2,3-Dihydroxytoluene. 1,6-Dihydroxy-5-methylcyclohexa-2,4-dienecarboxylate + NAD+ <=> 2,3-Dihydroxytoluene + CO2 + NADH + H+ (R05309, EC 1.3.1.-). Catalysed by dihydroxycyclohexadiene carboxylate dehydrogenase: benD.

[Phthalate degradation, phthalate => protocatechuate (module M00623, complete in this genome)]
Step 1: Phthalate <=> cis-4,5-Dihydroxycyclohexa-1(6),2-diene-1,2-dicarboxylate. Phthalate + Oxygen + NADH + H+ <=> cis-4,5-Dihydroxycyclohexa-1(6),2-diene-1,2-dicarboxylate + NAD+ (R03630, EC 1.14.12.7). Catalysed by phthalate 4,5-dioxygenase: AWM79_07100, AWM79_17680; phthalate 4,5-dioxygenase reductase component: AWM79_17675.
Step 2: cis-4,5-Dihydroxycyclohexa-1(6),2-diene-1,2-dicarboxylate <=> 4,5-Dihydroxyphthalate. cis-4,5-Dihydroxycyclohexa-1(6),2-diene-1,2-dicarboxylate + NAD+ <=> 4,5-Dihydroxyphthalate + NADH + H+ (R05275, EC 1.3.1.64). Catalysed by phthalate 4,5-cis-dihydrodiol dehydrogenase: AWM79_17685.
Step 3: 4,5-Dihydroxyphthalate <=> 3,4-Dihydroxybenzoate. 4,5-Dihydroxyphthalate <=> 3,4-Dihydroxybenzoate + CO2 (R01635, EC 4.1.1.55). Catalysed by 4,5-dihydroxyphthalate decarboxylase: AWM79_07075, AWM79_17690.

[Further reactions]
* 3-Hydroxypropionyl-CoA <=> Propenoyl-CoA. 3-Hydroxypropionyl-CoA <=> Propenoyl-CoA + H2O (R03045, EC 4.2.1.17). Catalysed by 3-hydroxyacyl-CoA dehydrogenase / enoyl-CoA hydratase / 3-hydroxybutyryl-CoA epimerase / enoyl-CoA isomerase: fadB (AWM79_22355).
* Succinate <=> Fumarate. Quinone + Succinate <=> Hydroquinone + Fumarate (R02164, EC 1.3.5.1). Catalysed by succinate dehydrogenase flavoprotein subunit: sdhA (AWM79_17905); succinate dehydrogenase iron-sulfur subunit: sdhB (AWM79_17900).
* Crotonoyl-CoA <=> (S)-3-Hydroxybutanoyl-CoA. (S)-3-Hydroxybutanoyl-CoA <=> Crotonoyl-CoA + H2O (R03026, EC 4.2.1.17). Catalysed by 3-hydroxyacyl-CoA dehydrogenase / enoyl-CoA hydratase / 3-hydroxybutyryl-CoA epimerase / enoyl-CoA isomerase: fadB.
* (S)-3-Hydroxybutanoyl-CoA <=> Acetoacetyl-CoA. (S)-3-Hydroxybutanoyl-CoA + NAD+ <=> Acetoacetyl-CoA + NADH + H+ (R01975, EC 1.1.1.35). Catalysed by 3-hydroxyacyl-CoA dehydrogenase / enoyl-CoA hydratase / 3-hydroxybutyryl-CoA epimerase / enoyl-CoA isomerase: fadB.
* Acetoacetyl-CoA <=> Acetyl-CoA. 2 Acetyl-CoA <=> CoA + Acetoacetyl-CoA (R00238, EC 2.3.1.16, 2.3.1.9). Catalysed by acetyl-CoA C-acetyltransferase: AWM79_05275, AWM79_19135; acetyl-CoA acyltransferase: fadA (AWM79_22350).
* gamma-Oxalocrotonate <=> 2-Hydroxy-2,4-pentadienoate. gamma-Oxalocrotonate <=> 2-Hydroxy-2,4-pentadienoate + CO2 (R02602, EC 4.1.1.77). Catalysed by 2-oxo-3-hexenedioate decarboxylase: AWM79_23600.
* 2-Oxo-5-methyl-cis-muconate <=> 2-Hydroxy-cis-hex-2,4-dienoate. 2-Oxo-5-methyl-cis-muconate <=> 2-Hydroxy-cis-hex-2,4-dienoate + CO2 (R05374, EC 4.1.1.77). Catalysed by 2-oxo-3-hexenedioate decarboxylase: AWM79_23600.
* Pyruvate <=> Phosphoenolpyruvate. ATP + Pyruvate + H2O <=> AMP + Phosphoenolpyruvate + Orthophosphate (R00199, EC 2.7.9.2). Catalysed by pyruvate, water dikinase: AWM79_23180.
* Succinate <=> Succinyl-CoA. ATP + Succinate + CoA <=> ADP + Orthophosphate + Succinyl-CoA (R00405, EC 6.2.1.5). Catalysed by succinyl-CoA synthetase beta subunit: sucC (AWM79_17880).
* Isocitrate <=> cis-Aconitate. Isocitrate <=> cis-Aconitate + H2O (R01900, EC 4.2.1.3). Catalysed by aconitate hydratase 2 / 2-methylisocitrate dehydratase: AWM79_22225.
* cis-Aconitate <=> Citrate. Citrate <=> cis-Aconitate + H2O (R01325, EC 4.2.1.3). Catalysed by aconitate hydratase 2 / 2-methylisocitrate dehydratase: AWM79_22225.
* (R)-2-Hydroxybutane-1,2,4-tricarboxylate <=> (Z)-But-1-ene-1,2,4-tricarboxylate. (R)-2-Hydroxybutane-1,2,4-tricarboxylate <=> (Z)-But-1-ene-1,2,4-tricarboxylate + H2O (R03444, EC 4.2.1.114). Catalysed by methanogen homoaconitase small subunit: AWM79_15910.
* (Z)-But-1-ene-1,2,4-tricarboxylate <=> Homoisocitrate. Homoisocitrate <=> (Z)-But-1-ene-1,2,4-tricarboxylate + H2O (R04371, EC 4.2.1.114). Catalysed by methanogen homoaconitase small subunit: AWM79_15910.
* (R)-2-Hydroxybutane-1,2,4-tricarboxylate <=> Homoisocitrate (R09720, EC 4.2.1.114). Catalysed by methanogen homoaconitase small subunit: AWM79_15910.
* (R)-(Homo)2-citrate <=> cis-(Homo)2-aconitate. (R)-(Homo)2-citrate <=> cis-(Homo)2-aconitate + H2O (R10392, EC 4.2.1.114). Catalysed by methanogen homoaconitase small subunit: AWM79_15910.
* cis-(Homo)2-aconitate <=> (-)-threo-Iso(homo)2-citrate. cis-(Homo)2-aconitate + H2O <=> (-)-threo-Iso(homo)2-citrate (R10393, EC 4.2.1.114). Catalysed by methanogen homoaconitase small subunit: AWM79_15910.
* (R)-(Homo)2-citrate <=> (-)-threo-Iso(homo)2-citrate (R10391, EC 4.2.1.114). Catalysed by methanogen homoaconitase small subunit: AWM79_15910.
* (R)-(Homo)3-citrate <=> cis-(Homo)3-aconitate. (R)-(Homo)3-citrate <=> cis-(Homo)3-aconitate + H2O (R10395, EC 4.2.1.114). Catalysed by methanogen homoaconitase small subunit: AWM79_15910.
* cis-(Homo)3-aconitate <=> (-)-threo-Iso(homo)3-citrate. cis-(Homo)3-aconitate + H2O <=> (-)-threo-Iso(homo)3-citrate (R10396, EC 4.2.1.114). Catalysed by methanogen homoaconitase small subunit: AWM79_15910.
* (R)-(Homo)3-citrate <=> (-)-threo-Iso(homo)3-citrate (R10394, EC 4.2.1.114). Catalysed by methanogen homoaconitase small subunit: AWM79_15910.
* Oxaloacetate + Acetyl-CoA <=> Citrate. Citrate + CoA <=> Acetyl-CoA + H2O + Oxaloacetate (R00351, EC 2.3.3.5). Catalysed by 2-methylcitrate synthase: AWM79_23200.
* 2-Oxoglutarate <=> L-Glutamate. L-Glutamate + NADP+ + H2O <=> 2-Oxoglutarate + Ammonia + NADPH + H+ (R00248, EC 1.4.1.13). Catalysed by glutamate synthase (NADPH) large chain: gltB (AWM79_17335).
* 3-Phospho-D-glyceroyl phosphate <=> D-Glyceraldehyde 3-phosphate. D-Glyceraldehyde 3-phosphate + Orthophosphate + NAD+ <=> 3-Phospho-D-glyceroyl phosphate + NADH + H+ (R01061, EC 1.2.1.12). Catalysed by glyceraldehyde 3-phosphate dehydrogenase (phosphorylating): gapA (AWM79_09490), AWM79_22290.
* D-Fructose 1,6-bisphosphate <=> D-Fructose 6-phosphate. D-Fructose 1,6-bisphosphate + H2O <=> D-Fructose 6-phosphate + Orthophosphate (R00762, EC 3.1.3.11). Catalysed by fructose-1,6-bisphosphatase I: AWM79_15000.
* D-Erythrose 4-phosphate + D-Fructose 6-phosphate <=> Sedoheptulose 7-phosphate + D-Glyceraldehyde 3-phosphate. Sedoheptulose 7-phosphate + D-Glyceraldehyde 3-phosphate <=> D-Erythrose 4-phosphate + D-Fructose 6-phosphate (R08575, EC 2.2.1.2). Catalysed by transaldolase: AWM79_05020.
* 5-Oxopentanoate <=> Glutarate. 5-Oxopentanoate + NAD+ + H2O <=> Glutarate + NADH + H+ (R02401, EC 1.2.1.20). Catalysed by succinate-semialdehyde dehydrogenase / glutarate-semialdehyde dehydrogenase: gabD (AWM79_15625).
* Glutarate <=> Glutaryl-CoA. Glutarate + Succinyl-CoA <=> Glutaryl-CoA + Succinate (R13035, EC 2.8.3.-). Catalysed by glutaryl-CoA transferase: AWM79_20705.
* Glycine <=> L-Serine. 5,10-Methylenetetrahydrofolate + Glycine + H2O <=> Tetrahydrofolate + L-Serine (R00945, EC 2.1.2.1). Catalysed by glycine hydroxymethyltransferase: glyA (AWM79_00445), glyA (AWM79_22530).
* D-Glycerate <=> 2-Phospho-D-glycerate. D-Glycerate + ATP <=> 2-Phospho-D-glycerate + ADP (R08572, EC 2.7.1.165). Catalysed by glycerate 2-kinase: AWM79_05435.
* 2-Phospho-D-glycerate <=> Phosphoenolpyruvate. 2-Phospho-D-glycerate <=> Phosphoenolpyruvate + H2O (R00658, EC 4.2.1.11). Catalysed by enolase 1/2/3: eno (AWM79_04250).
* D-Glucono-1,5-lactone 6-phosphate <=> 6-Phospho-D-gluconate. D-Glucono-1,5-lactone 6-phosphate + H2O <=> 6-Phospho-D-gluconate (R02035, EC 3.1.1.31). Catalysed by 6-phosphogluconolactonase: AWM79_09420; 6-phosphogluconolactonase: AWM79_20595.
* alpha-D-Glucose 6-phosphate <=> beta-D-Glucose 6-phosphate (R02739, EC 5.1.3.15). Catalysed by glucose-6-phosphate 1-epimerase: AWM79_14020.
* p-Tolualdehyde <=> Toluate. p-Tolualdehyde + NADP+ + H2O <=> Toluate + NADPH + H+ (R05289, EC 1.2.1.28). Catalysed by benzaldehyde dehydrogenase (NAD): AWM79_07580.
* 2-Methylbenzaldehyde <=> o-Toluate. 2-Methylbenzaldehyde + NADP+ + H2O <=> o-Toluate + NADPH + H+ (R05663, EC 1.2.1.28). Catalysed by benzaldehyde dehydrogenase (NAD): AWM79_07580.
* 3-Methylbenzaldehyde <=> m-Methylbenzoate. 3-Methylbenzaldehyde + NADP+ + H2O <=> m-Methylbenzoate + NADPH + H+ (R05664, EC 1.2.1.28). Catalysed by benzaldehyde dehydrogenase (NAD): AWM79_07580.
* 5-Carboxy-2-pentenoyl-CoA <=> (3S)-3-Hydroxyadipyl-CoA. 5-Carboxy-2-pentenoyl-CoA + H2O <=> (3S)-3-Hydroxyadipyl-CoA (R06942, EC 4.2.1.17). Catalysed by 3-hydroxyacyl-CoA dehydrogenase / enoyl-CoA hydratase / 3-hydroxybutyryl-CoA epimerase / enoyl-CoA isomerase: fadB.
* (3S)-3-Hydroxyadipyl-CoA <=> 3-Oxoadipyl-CoA. (3S)-3-Hydroxyadipyl-CoA + NAD+ <=> 3-Oxoadipyl-CoA + NADH + H+ (R06941, EC 1.1.1.35). Catalysed by 3-hydroxyacyl-CoA dehydrogenase / enoyl-CoA hydratase / 3-hydroxybutyryl-CoA epimerase / enoyl-CoA isomerase: fadB.
* 3-Oxoadipyl-CoA <=> Succinyl-CoA. Succinyl-CoA + Acetyl-CoA <=> CoA + 3-Oxoadipyl-CoA (R00829, EC 2.3.1.16). Catalysed by acetyl-CoA acyltransferase: fadA.
* Biphenyl <=> cis-2,3-Dihydro-2,3-dihydroxybiphenyl. Biphenyl + Oxygen + NADH + H+ <=> cis-2,3-Dihydro-2,3-dihydroxybiphenyl + NAD+ (R05263, EC 1.14.12.18). Catalysed by biphenyl 2,3-dioxygenase ferredoxin component: AWM79_07095.
* Biphenyl <=> cis-2,3-Dihydro-2,3-dihydroxybiphenyl. Biphenyl + Oxygen + NADPH + H+ <=> cis-2,3-Dihydro-2,3-dihydroxybiphenyl + NADP+ (R05264, EC 1.14.12.18). Catalysed by biphenyl 2,3-dioxygenase ferredoxin component: AWM79_07095.
* 4-Chlorobiphenyl <=> cis-2,3-Dihydro-2,3-dihydroxy-4'-chlorobiphenyl. 4-Chlorobiphenyl + Oxygen + NADH + H+ <=> cis-2,3-Dihydro-2,3-dihydroxy-4'-chlorobiphenyl + NAD+ (R05261, EC 1.14.12.18). Catalysed by biphenyl 2,3-dioxygenase ferredoxin component: AWM79_07095.
* 4-Chlorobiphenyl <=> cis-2,3-Dihydro-2,3-dihydroxy-4'-chlorobiphenyl. 4-Chlorobiphenyl + Oxygen + NADPH + H+ <=> cis-2,3-Dihydro-2,3-dihydroxy-4'-chlorobiphenyl + NADP+ (R05262, EC 1.14.12.18). Catalysed by biphenyl 2,3-dioxygenase ferredoxin component: AWM79_07095.
* Acetate <=> Acetyl-CoA. ATP + Acetate + CoA <=> AMP + Diphosphate + Acetyl-CoA (R00235, EC 6.2.1.1). Catalysed by acetyl-CoA synthetase: AWM79_09130, AWM79_18345.
* L-Aspartate <=> 4-Phospho-L-aspartate. ATP + L-Aspartate <=> ADP + 4-Phospho-L-aspartate (R00480, EC 2.7.2.4). Catalysed by aspartate kinase: AWM79_09230.
* Acrylic acid <=> Propenoyl-CoA (R13454). Catalysed by CoA transferase: AWM79_17310.
* Adenylyl sulfate <=> 3'-Phosphoadenylyl sulfate. ATP + Adenylyl sulfate <=> ADP + 3'-Phosphoadenylyl sulfate (R00509, EC 2.7.1.25). Catalysed by adenylylsulfate kinase: AWM79_16040.
* 3'-Phosphoadenylyl sulfate <=> Sulfite. Thioredoxin + 3'-Phosphoadenylyl sulfate <=> Thioredoxin disulfide + Sulfite + Adenosine 3',5'-bisphosphate (R02021, EC 1.8.4.8). Catalysed by phosphoadenosine phosphosulfate reductase: AWM79_23235.
* 3-(Methylthio)propanoyl-CoA <=> 3-(Methylthio)acryloyl-CoA. 3-(Methylthio)propanoyl-CoA + Acceptor <=> 3-(Methylthio)acryloyl-CoA + Reduced acceptor (R11130, EC 1.3.99.41). Catalysed by 3-(methylsulfanyl)propanoyl-CoA dehydrogenase: AWM79_00580.
* Benzaldehyde <=> Benzoate. Benzaldehyde + NAD+ + H2O <=> Benzoate + NADH + H+ (R01419, EC 1.2.1.28). Catalysed by benzaldehyde dehydrogenase (NAD): AWM79_07580.
* Anthranilate <=> Catechol. Anthranilate + Oxygen + NADH + H+ <=> Catechol + Ammonia + CO2 + NAD+ (R00823, EC 1.14.12.1). Catalysed by anthranilate 1,2-dioxygenase large subunit: AWM79_23785; anthranilate 1,2-dioxygenase small subunit: AWM79_23790.
* Anthranilate <=> Catechol. Anthranilate + Oxygen + NADPH + H+ <=> Catechol + Ammonia + CO2 + NADP+ (R00825, EC 1.14.12.1). Catalysed by anthranilate 1,2-dioxygenase large subunit: AWM79_23785; anthranilate 1,2-dioxygenase small subunit: AWM79_23790.
* 2-Methyl-trans-aconitate <=> (Z)-But-2-ene-1,2,3-tricarboxylate (R11264, EC 5.3.3.-). Catalysed by 2-methylaconitate isomerase: AWM79_23190.
* (Z)-But-2-ene-1,2,3-tricarboxylate <=> (2S,3R)-3-Hydroxybutane-1,2,3-tricarboxylate. (2S,3R)-3-Hydroxybutane-1,2,3-tricarboxylate <=> (Z)-But-2-ene-1,2,3-tricarboxylate + H2O (R04425, EC 4.2.1.99). Catalysed by aconitate hydratase 2 / 2-methylisocitrate dehydratase: AWM79_22225.
* (S)-Malate <=> Glyoxylate. (S)-Malate + CoA <=> Acetyl-CoA + H2O + Glyoxylate (R00472, EC 2.3.3.9). Catalysed by malate synthase: AWM79_00520.
* Pyruvate <=> Phosphoenolpyruvate. ATP + Pyruvate <=> ADP + Phosphoenolpyruvate (R00200, EC 2.7.1.40). Catalysed by pyruvate kinase: AWM79_11875.
* Pyruvate <=> Acetyl-CoA. Pyruvate + CoA + NAD+ <=> Acetyl-CoA + CO2 + NADH + H+ (R00209, EC 1.2.1.104). Catalysed by pyruvate dehydrogenase E1 component: aceE (AWM79_19900); dihydrolipoyl dehydrogenase: AWM79_14615.
* Succinate semialdehyde <=> Succinate. Succinate semialdehyde + NAD+ + H2O <=> Succinate + NADH + H+ (R00713, EC 1.2.1.16). Catalysed by succinate-semialdehyde dehydrogenase / glutarate-semialdehyde dehydrogenase: gabD.
* Succinate semialdehyde <=> Succinate. Succinate semialdehyde + NADP+ + H2O <=> Succinate + NADPH + H+ (R00714, EC 1.2.1.16, 1.2.1.79). Catalysed by succinate-semialdehyde dehydrogenase / glutarate-semialdehyde dehydrogenase: gabD.
* L-Glutamate <=> L-Glutamine. 2 L-Glutamate + NADP+ <=> L-Glutamine + 2-Oxoglutarate + NADPH + H+ (R00114, EC 1.4.1.13). Catalysed by glutamate synthase (NADPH) large chain: gltB.
* 2-Oxoglutarate <=> Succinyl-CoA. 2-Oxoglutarate + CoA + NAD+ <=> Succinyl-CoA + CO2 + NADH + H+ (R08549, EC 1.2.1.105). Catalysed by dihydrolipoyl dehydrogenase: AWM79_14615.
* Hydroxymethylbilane <=> Uroporphyrinogen III. Hydroxymethylbilane <=> Uroporphyrinogen III + H2O (R03165, EC 4.2.1.75). Catalysed by uroporphyrinogen-III synthase: AWM79_02270.
* Hydrogen sulfide + O-Acetyl-L-serine <=> Acetate + L-Cysteine. O-Acetyl-L-serine + Hydrogen sulfide <=> L-Cysteine + Acetate (R00897, EC 2.5.1.47). Catalysed by cysteine synthase: AWM79_08840.
* L-Serine <=> 5,10-Methylenetetrahydromethanopterin. L-Serine + 5,6,7,8-Tetrahydromethanopterin <=> 5,10-Methylenetetrahydromethanopterin + Glycine + H2O (R09099, EC 2.1.2.1). Catalysed by glycine hydroxymethyltransferase: glyA.
* cis-1,2-Dihydroxy-4-methylcyclohexa-3,5-diene-1-carboxylate <=> 4-Methylcatechol. cis-1,2-Dihydroxy-4-methylcyclohexa-3,5-diene-1-carboxylate + NADP+ <=> 4-Methylcatechol + CO2 + NADPH + H+ (R05293, EC 1.3.1.67). Catalysed by dihydroxycyclohexadiene carboxylate dehydrogenase: benD.
* 4-Hydroxybenzoate <=> 4-Hydroxybenzoyl-CoA. 4-Hydroxybenzoyl-CoA + H2O <=> 4-Hydroxybenzoate + CoA (R01301, EC 3.1.2.23). Catalysed by 4-hydroxybenzoyl-CoA thioesterase: AWM79_12030.
* 3-Hydroxybenzaldehyde <=> 3-Hydroxybenzoate. 3-Hydroxybenzaldehyde + NAD+ + H2O <=> 3-Hydroxybenzoate + NADH + H+ (R07667, EC 1.2.1.28). Catalysed by benzaldehyde dehydrogenase (NAD): AWM79_07580.
* 4-Hydroxybenzaldehyde <=> 4-Hydroxybenzoate. 4-Hydroxybenzaldehyde + NAD+ + H2O <=> 4-Hydroxybenzoate + NADH + H+ (R01293, EC 1.2.1.28). Catalysed by benzaldehyde dehydrogenase (NAD): AWM79_07580.
* L-Aspartate 4-semialdehyde <=> (2S,4S)-4-Hydroxy-2,3,4,5-tetrahydrodipicolinate. L-Aspartate 4-semialdehyde + Pyruvate <=> (2S,4S)-4-Hydroxy-2,3,4,5-tetrahydrodipicolinate + H2O (R10147, EC 4.3.3.7). Catalysed by 4-hydroxy-tetrahydrodipicolinate synthase: AWM79_12510.
* 3-Hydroxypimeloyl-CoA <=> 3-Oxopimeloyl-CoA. 3-Hydroxypimeloyl-CoA + NAD+ <=> 3-Oxopimeloyl-CoA + NADH + H+ (R05305, EC 1.1.1.35). Catalysed by 3-hydroxyacyl-CoA dehydrogenase / enoyl-CoA hydratase / 3-hydroxybutyryl-CoA epimerase / enoyl-CoA isomerase: fadB.
* 3-Oxopimeloyl-CoA <=> Glutaryl-CoA. 3-Oxopimeloyl-CoA + CoA <=> Glutaryl-CoA + Acetyl-CoA (R05586, EC 2.3.1.16). Catalysed by acetyl-CoA acyltransferase: fadA.
* Acrylic acid <=> Acrylamide. Acrylic acid + Ammonia <=> Acrylamide + H2O (R05551, EC 3.5.1.4). Catalysed by amidase: AWM79_04500.
* O-Succinyl-L-homoserine + Hydrogen sulfide <=> L-Homocysteine + Succinate (R01288, EC 2.5.1.-). Catalysed by O-succinylhomoserine sulfhydrylase: AWM79_20935.
* beta-D-Glucose <=> D-Glucono-1,5-lactone. beta-D-Glucose + NAD+ <=> D-Glucono-1,5-lactone + NADH + H+ (R01520, EC 1.1.1.47). Catalysed by glucose 1-dehydrogenase: AWM79_20220.
* D-Glucono-1,5-lactone <=> D-Gluconic acid. D-Glucono-1,5-lactone + H2O <=> D-Gluconic acid (R01519, EC 3.1.1.17). Catalysed by gluconolactonase: AWM79_20735.
* beta-D-Glucose <=> D-Glucono-1,5-lactone. beta-D-Glucose + NADP+ <=> D-Glucono-1,5-lactone + NADPH + H+ (R01521, EC 1.1.1.47). Catalysed by glucose 1-dehydrogenase: AWM79_20220.
* L-Homoserine <=> O-Succinyl-L-homoserine. Succinyl-CoA + L-Homoserine <=> CoA + O-Succinyl-L-homoserine (R01777, EC 2.3.1.46). Catalysed by homoserine O-acetyltransferase/O-succinyltransferase: metX (AWM79_01655).
* epsilon-Caprolactone <=> 6-Hydroxyhexanoic acid. epsilon-Caprolactone + H2O <=> 6-Hydroxyhexanoic acid (R03751, EC 3.1.1.17). Catalysed by gluconolactonase: AWM79_20735.
* 3-Hydroxy-3-(4-methylpent-3-en-1-yl)glutaryl-CoA <=> 7-Methyl-3-oxo-6-octenoyl-CoA. 3-Hydroxy-3-(4-methylpent-3-en-1-yl)glutaryl-CoA <=> 7-Methyl-3-oxo-6-octenoyl-CoA + Acetate (R08090, EC 4.1.3.4). Catalysed by hydroxymethylglutaryl-CoA lyase: AWM79_11850.
* 7-Methyl-3-oxo-6-octenoyl-CoA <=> 5-Methylhex-4-enoyl-CoA + Acetyl-CoA. 7-Methyl-3-oxo-6-octenoyl-CoA + CoA <=> 5-Methylhex-4-enoyl-CoA + Acetyl-CoA (R08091, EC 2.3.1.16). Catalysed by acetyl-CoA acyltransferase: fadA.
* (2E)-5-Methylhexa-2,4-dienoyl-CoA <=> 3-Hydroxy-5-methylhex-4-enoyl-CoA. (2E)-5-Methylhexa-2,4-dienoyl-CoA + H2O <=> 3-Hydroxy-5-methylhex-4-enoyl-CoA (R08093, EC 4.2.1.17). Catalysed by 3-hydroxyacyl-CoA dehydrogenase / enoyl-CoA hydratase / 3-hydroxybutyryl-CoA epimerase / enoyl-CoA isomerase: fadB.
* 3-Hydroxy-5-methylhex-4-enoyl-CoA <=> 5-Methyl-3-oxo-4-hexenoyl-CoA. 3-Hydroxy-5-methylhex-4-enoyl-CoA + NAD+ <=> 5-Methyl-3-oxo-4-hexenoyl-CoA + NADH + H+ (R08094, EC 1.1.1.35). Catalysed by 3-hydroxyacyl-CoA dehydrogenase / enoyl-CoA hydratase / 3-hydroxybutyryl-CoA epimerase / enoyl-CoA isomerase: fadB.
* 5-Methyl-3-oxo-4-hexenoyl-CoA <=> 3-Methylcrotonyl-CoA. 5-Methyl-3-oxo-4-hexenoyl-CoA + CoA <=> 3-Methylcrotonyl-CoA + Acetyl-CoA (R08095, EC 2.3.1.16). Catalysed by acetyl-CoA acyltransferase: fadA.
* 1,1-Dichloro-2,2-bis(4-chlorophenyl)ethylene <=> cis-3-[2,2-Dichloro-1-(4-chlorophenyl)vinyl]-6-chlorocyclohexa-3,5-diene-1,2-diol. 1,1-Dichloro-2,2-bis(4-chlorophenyl)ethylene + NADH + H+ + Oxygen <=> cis-3-[2,2-Dichloro-1-(4-chlorophenyl)vinyl]-6-chlorocyclohexa-3,5-diene-1,2-diol + NAD+ (R05475, EC 1.14.12.-). Catalysed by biphenyl 2,3-dioxygenase ferredoxin component: AWM79_07095.
* 4-Hydroxyphthalate <=> 3-Hydroxybenzoate. 4-Hydroxyphthalate <=> 3-Hydroxybenzoate + CO2 (R05375, EC 4.1.1.55). Catalysed by 4,5-dihydroxyphthalate decarboxylase: AWM79_07075, AWM79_17690.
* Benzoylacetyl-CoA <=> Benzoyl-CoA. Benzoylacetyl-CoA + CoA <=> Benzoyl-CoA + Acetyl-CoA (R05506, EC 2.3.1.16). Catalysed by acetyl-CoA acyltransferase: fadA.
* 2-Phenylacetamide <=> Phenylacetic acid. 2-Phenylacetamide + H2O <=> Phenylacetic acid + Ammonia (R02540, EC 3.5.1.4). Catalysed by amidase: AWM79_04500.
* Benzamide <=> Benzoate. Benzamide + H2O <=> Benzoate + Ammonia (R05590, EC 3.5.1.4). Catalysed by amidase: AWM79_04500.
* 3-Fluorocyclohexadiene-cis,cis-1,2-diol-1-carboxylate <=> 3-Fluorocatechol. 3-Fluorocyclohexadiene-cis,cis-1,2-diol-1-carboxylate + NAD+ <=> 3-Fluorocatechol + NADH + CO2 + H+ (R08111, EC 1.3.1.25). Catalysed by dihydroxycyclohexadiene carboxylate dehydrogenase: benD.
* 5-Fluorocyclohexadiene-cis,cis-1,2-diol-1-carboxylate <=> 4-Fluorocatechol. 5-Fluorocyclohexadiene-cis,cis-1,2-diol-1-carboxylate + NAD+ <=> 4-Fluorocatechol + NADH + CO2 + H+ (R08112, EC 1.3.1.25). Catalysed by dihydroxycyclohexadiene carboxylate dehydrogenase: benD.
* 4-Fluorocyclohexadiene-cis,cis-1,2-diol-1-carboxylate <=> 4-Fluorocatechol. 4-Fluorocyclohexadiene-cis,cis-1,2-diol-1-carboxylate + NAD+ <=> 4-Fluorocatechol + NADH + CO2 + H+ (R08113, EC 1.3.1.25). Catalysed by dihydroxycyclohexadiene carboxylate dehydrogenase: benD.
* 3,24-Dioxocholest-4-en-26-oyl-CoA <=> 3-Oxochol-4-en-24-oyl-CoA. 3,24-Dioxocholest-4-en-26-oyl-CoA + CoA <=> 3-Oxochol-4-en-24-oyl-CoA + Propanoyl-CoA (R13467, EC 2.3.1.16). Catalysed by acetyl-CoA acyltransferase: fadA.
* 3,22-Dioxochol-4-en-24-oyl-CoA <=> 3-Oxopregnene-20-carboxyl-CoA. 3,22-Dioxochol-4-en-24-oyl-CoA + CoA <=> 3-Oxopregnene-20-carboxyl-CoA + Acetyl-CoA (R13471, EC 2.3.1.16). Catalysed by acetyl-CoA acyltransferase: fadA.
* 3-[(3aS,4S,5R,7aS)-5-Hydroxy-7a-methyl-1-oxooctahydro-1H-inden-4-yl]-3-oxopropanoyl-CoA <=> (3aS,4S,5R,7aS)-5-Hydroxy-7a-methyl-1-oxooctahydro-1H-indene-4-carboxyl-CoA + Acetyl-CoA. 3-[(3aS,4S,5R,7aS)-5-Hydroxy-7a-methyl-1-oxooctahydro-1H-inden-4-yl]-3-oxopropanoyl-CoA + CoA <=> (3aS,4S,5R,7aS)-5-Hydroxy-7a-methyl-1-oxooctahydro-1H-indene-4-carboxyl-CoA + Acetyl-CoA (R13479, EC 2.3.1.16). Catalysed by acetyl-CoA acyltransferase: fadA.
* 9-Carboxy-6-methyl-3,7-dioxononanoyl-CoA <=> 7-Carboxy-4-methyl-5-oxoheptanoyl-CoA. 9-Carboxy-6-methyl-3,7-dioxononanoyl-CoA + CoA <=> 7-Carboxy-4-methyl-5-oxoheptanoyl-CoA + Acetyl-CoA (R13483, EC 2.3.1.16). Catalysed by acetyl-CoA acyltransferase: fadA.
* Carboxyguanidine <=> Urea-1-carboxylate. Carboxyguanidine + H2O <=> Urea-1-carboxylate + Ammonia (R13628, EC 3.5.1.140). Catalysed by carboxyguanidine deiminase: AWM79_07525.

[Other genes on the map]
* prpB (AWM79_23205): methylisocitrate lyase [K03417; EC 4.1.3.30]

[Modules complete in this genome]
* Pentose phosphate pathway, non-oxidative phase, fructose-6P => ribose-5P (M00007)
* Entner-Doudoroff pathway, glucose-6P => glyceraldehyde-3P + pyruvate (M00008)
* Benzoate degradation, benzoate => catechol / methylbenzoate => methylcatechol (M00551)
* Phthalate degradation, phthalate => protocatechuate (M00623)
* Lysine degradation, bacteria, L-lysine => glutarate => succinate/acetyl-CoA (M00957)
* Methylcitrate cycle (M00982)
